2-Oxocarboxylic acid metabolism - Deinococcus irradiatisoli
KEGG pathway dez01210
Organism: Deinococcus irradiatisoli (Prokaryotes > Bacteria > Deinococcota > Deinococcus)
Projected from a reference pathway through KEGG orthologs, so not all of it need apply to this organism.
Class: Pathway map

2-Oxocarboxylic acids, also called 2-oxo acids and alpha-keto acids, are the most elementary set of metabolites that includes pyruvate (2-oxopropanoate), 2-oxobutanoate, oxaloacetate (2-oxosuccinate) and 2-oxoglutarate. This diagram illustrates the architecture of chain extension and modification reaction modules for 2-oxocarboxylic acids. The chain extension module RM001 is a tricarboxylic pathway where acetyl-CoA derived carbon is used to extend the chain length by one. The chain modification modules RM002 (including RM032) and RM033, together with a reductive amination step (RC00006 or RC00036), generate basic and branched-chain amino acids, respectively. The modification module RM030 is used in the biosynthesis of glucosinolates, a class of plant secondary metabolites, for conversion to oxime followed by addition of thio-glucose moiety. Furthermore, the chain extension from 2-oxoadipate to 2-oxosuberate is followed by coenzyme B biosynthesis in methonogenic archaea.

## Citrate cycle, first carbon oxidation, oxaloacetate => 2-oxoglutarate (module M00010, complete in this genome)
1) Oxaloacetate + Acetyl-CoA => Citrate. Citrate + CoA <=> Acetyl-CoA + H2O + Oxaloacetate (R00351, EC 2.3.3.5). Catalysed by 2-methylcitrate synthase: DKM44_01965.
2) Citrate => Isocitrate. Citrate <=> cis-Aconitate + H2O (R01325, EC 4.2.1.3). Catalysed by aconitate hydratase A / 2-methylisocitrate dehydratase: acnA (DKM44_09100). Then: Isocitrate <=> cis-Aconitate + H2O (R01900, EC 4.2.1.3). Catalysed by aconitate hydratase A / 2-methylisocitrate dehydratase: acnA. Alternatively: Citrate <=> Isocitrate (R01324, EC 4.2.1.3). Catalysed by aconitate hydratase A / 2-methylisocitrate dehydratase: acnA.
3) Isocitrate => 2-Oxoglutarate. Isocitrate + NADP+ <=> Oxalosuccinate + NADPH + H+ (R01899, EC 1.1.1.42). Catalysed by isocitrate dehydrogenase: DKM44_06680, DKM44_10315. Then: Oxalosuccinate <=> 2-Oxoglutarate + CO2 (R00268, EC 1.1.1.42). Catalysed by isocitrate dehydrogenase: DKM44_06680, DKM44_10315. Alternatively: Isocitrate + NADP+ <=> 2-Oxoglutarate + CO2 + NADPH + H+ (R00267, EC 1.1.1.42). Catalysed by isocitrate dehydrogenase: DKM44_06680, DKM44_10315.

## Lysine biosynthesis, mediated by LysW, 2-aminoadipate => lysine (module M00031, complete in this genome)
1) L-2-Aminoadipate => LysW-gamma-L-alpha-aminoadipate. L-2-Aminoadipate + alpha-Aminoadipate carrier protein LysW + ATP <=> LysW-gamma-L-alpha-aminoadipate + ADP + Orthophosphate (R09775, EC 6.3.2.43). Catalysed by [lysine-biosynthesis-protein LysW]---L-2-aminoadipate ligase: lysX (DKM44_08535).
2) LysW-gamma-L-alpha-aminoadipate => LysW-gamma-L-alpha-aminoadipyl 6-phosphate. LysW-gamma-L-alpha-aminoadipate + ATP <=> LysW-gamma-L-alpha-aminoadipyl 6-phosphate + ADP (R09776, EC 2.7.2.17). Catalysed by [amino group carrier protein]-L-2-aminoadipate/L-glutamate 6-kinase: argB (DKM44_08260).
3) LysW-gamma-L-alpha-aminoadipyl 6-phosphate => LysW-gamma-L-alpha-aminoadipate 6-semialdehyde. LysW-gamma-L-alpha-aminoadipyl 6-phosphate + NADPH + H+ <=> LysW-gamma-L-alpha-aminoadipate 6-semialdehyde + NADP+ + Orthophosphate (R09777, EC 1.2.1.103). Catalysed by [amino group carrier protein]-6-phospho-L-2-aminoadipate/5-phospho-L-glutamate reductase: DKM44_07625.
4) LysW-gamma-L-alpha-aminoadipate 6-semialdehyde => LysW-gamma-L-lysine. LysW-gamma-L-alpha-aminoadipate 6-semialdehyde + L-Glutamate <=> LysW-gamma-L-lysine + 2-Oxoglutarate (R09778, EC 2.6.1.118). Catalysed by [amino-group carrier protein]-gamma-(L-lysyl/L-ornithyl)-L-glutamate aminotransferase: DKM44_05115.
5) LysW-gamma-L-lysine => L-Lysine. LysW-gamma-L-lysine + H2O <=> L-Lysine + alpha-Aminoadipate carrier protein LysW (R09779, EC 3.5.1.130). Catalysed by [amino group carrier protein]-lysine/ornithine hydrolase: DKM44_04740.

## Lysine biosynthesis, 2-oxoglutarate => 2-oxoadipate (module M00433, complete in this genome)
1) 2-Oxoglutarate + Acetyl-CoA => (R)-2-Hydroxybutane-1,2,4-tricarboxylate. Acetyl-CoA + H2O + 2-Oxoglutarate <=> (R)-2-Hydroxybutane-1,2,4-tricarboxylate + CoA (R00271, EC 2.3.3.14). Catalysed by homocitrate synthase: lysS (DKM44_08475).
2) (R)-2-Hydroxybutane-1,2,4-tricarboxylate => (Z)-But-1-ene-1,2,4-tricarboxylate. (R)-2-Hydroxybutane-1,2,4-tricarboxylate <=> (Z)-But-1-ene-1,2,4-tricarboxylate + H2O (R03444, EC 4.2.1.114). Catalysed by methanogen homoaconitase large subunit: DKM44_08505; methanogen homoaconitase small subunit: DKM44_08520.
3) (Z)-But-1-ene-1,2,4-tricarboxylate => Homoisocitrate. Homoisocitrate <=> (Z)-But-1-ene-1,2,4-tricarboxylate + H2O (R04371, EC 4.2.1.114). Catalysed by methanogen homoaconitase large subunit: DKM44_08505; methanogen homoaconitase small subunit: DKM44_08520.
  Alternative to steps 2-3: (R)-2-Hydroxybutane-1,2,4-tricarboxylate <=> Homoisocitrate (R09720, EC 4.2.1.114). Catalysed by methanogen homoaconitase large subunit: DKM44_08505; methanogen homoaconitase small subunit: DKM44_08520.
4) Homoisocitrate => 2-Oxoadipate. Homoisocitrate + NAD+ <=> 2-Oxoadipate + CO2 + NADH + H+ (R01934, EC 1.1.1.87). Catalysed by homoisocitrate dehydrogenase: DKM44_12070.

## Leucine biosynthesis, 2-oxoisovalerate => 2-oxoisocaproate (module M00432, complete in this genome)
1) 3-Methyl-2-oxobutanoic acid + Acetyl-CoA => alpha-Isopropylmalate. alpha-Isopropylmalate + CoA <=> Acetyl-CoA + 3-Methyl-2-oxobutanoic acid + H2O (R01213, EC 2.3.3.13). Catalysed by 2-isopropylmalate synthase: DKM44_08235.
2) alpha-Isopropylmalate => (2R,3S)-3-Isopropylmalate. alpha-Isopropylmalate <=> 2-Isopropylmaleate + H2O (R03968, EC 4.2.1.33). Catalysed by 3-isopropylmalate/(R)-2-methylmalate dehydratase large subunit: DKM44_05305; 3-isopropylmalate/(R)-2-methylmalate dehydratase small subunit: DKM44_05315. Then: (2R,3S)-3-Isopropylmalate <=> 2-Isopropylmaleate + H2O (R04001, EC 4.2.1.33). Catalysed by 3-isopropylmalate/(R)-2-methylmalate dehydratase large subunit: DKM44_05305; 3-isopropylmalate/(R)-2-methylmalate dehydratase small subunit: DKM44_05315.
3) (2R,3S)-3-Isopropylmalate => 4-Methyl-2-oxopentanoate. (2R,3S)-3-Isopropylmalate + NAD+ <=> (2S)-2-Isopropyl-3-oxosuccinate + NADH + H+ (R04426, EC 1.1.1.85). Catalysed by 3-isopropylmalate dehydrogenase: leuB (DKM44_05320). Then: 4-Methyl-2-oxopentanoate + CO2 <=> (2S)-2-Isopropyl-3-oxosuccinate (R01652). Non-enzymatic.

## Valine/isoleucine biosynthesis, pyruvate => valine / 2-oxobutanoate => isoleucine (module M00019, partly present)
1) Pyruvate => (S)-2-Acetolactate. (S)-2-Acetolactate + CO2 <=> 2 Pyruvate (R00226, EC 2.2.1.6). Catalysed by acetolactate synthase I/II/III large subunit: ilvB (DKM44_05325).
2) (S)-2-Acetolactate <=> 3-Hydroxy-3-methyl-2-oxobutanoic acid (R05071, EC 1.1.1.86). Catalysed by ketol-acid reductoisomerase: DKM44_05335.
3) 3-Hydroxy-3-methyl-2-oxobutanoic acid => (R)-2,3-Dihydroxy-3-methylbutanoate. (R)-2,3-Dihydroxy-3-methylbutanoate + NADP+ <=> 3-Hydroxy-3-methyl-2-oxobutanoic acid + NADPH + H+ (R04440, EC 1.1.1.86). Catalysed by ketol-acid reductoisomerase: DKM44_05335.
  Alternative to steps 2-3: (S)-2-Acetolactate => (R)-2,3-Dihydroxy-3-methylbutanoate. (R)-2,3-Dihydroxy-3-methylbutanoate + NADP+ <=> (S)-2-Acetolactate + NADPH + H+ (R04439, EC 1.1.1.86). Catalysed by ketol-acid reductoisomerase: DKM44_05335.
4) (R)-2,3-Dihydroxy-3-methylbutanoate => 3-Methyl-2-oxobutanoic acid. (R)-2,3-Dihydroxy-3-methylbutanoate <=> 3-Methyl-2-oxobutanoic acid + H2O (R04441, EC 4.2.1.9). Catalysed by dihydroxy-acid dehydratase: ilvD (DKM44_06690).
5) 3-Methyl-2-oxobutanoic acid <=> L-Valine. Reaction R01214. No gene is listed for this step.
6) New starting compound: 2-Oxobutanoate => (S)-2-Aceto-2-hydroxybutanoate. Pyruvate + 2-Oxobutanoate <=> (S)-2-Aceto-2-hydroxybutanoate + CO2 (R08648, EC 2.2.1.6). Catalysed by acetolactate synthase I/II/III large subunit: ilvB.
7) (S)-2-Aceto-2-hydroxybutanoate <=> (R)-3-Hydroxy-3-methyl-2-oxopentanoate (R05069, EC 1.1.1.86). Catalysed by ketol-acid reductoisomerase: DKM44_05335.
8) (R)-3-Hydroxy-3-methyl-2-oxopentanoate => (R)-2,3-Dihydroxy-3-methylpentanoate. (R)-2,3-Dihydroxy-3-methylpentanoate + NADP+ <=> (R)-3-Hydroxy-3-methyl-2-oxopentanoate + NADPH + H+ (R05068, EC 1.1.1.86). Catalysed by ketol-acid reductoisomerase: DKM44_05335.
9) (R)-2,3-Dihydroxy-3-methylpentanoate => (S)-3-Methyl-2-oxopentanoic acid. (R)-2,3-Dihydroxy-3-methylpentanoate <=> (S)-3-Methyl-2-oxopentanoic acid + H2O (R05070, EC 4.2.1.9). Catalysed by dihydroxy-acid dehydratase: ilvD.
10) (S)-3-Methyl-2-oxopentanoic acid <=> L-Isoleucine. Reaction R02199. No gene is listed for this step.

## Ornithine biosynthesis, glutamate => ornithine (module M00028, partly present)
1) L-Glutamate => N-Acetyl-L-glutamate. Acetyl-CoA + L-Glutamate <=> CoA + N-Acetyl-L-glutamate (R00259, EC 2.3.1.1). Catalysed by amino-acid N-acetyltransferase: DKM44_07615; glutamate N-acetyltransferase / amino-acid N-acetyltransferase: DKM44_14605.
2) N-Acetyl-L-glutamate => N-Acetyl-L-glutamate 5-phosphate. ATP + N-Acetyl-L-glutamate <=> ADP + N-Acetyl-L-glutamate 5-phosphate (R02649, EC 2.7.2.8). Catalysed by acetylglutamate kinase: argB (DKM44_00050).
3) N-Acetyl-L-glutamate 5-phosphate => N-Acetyl-L-glutamate 5-semialdehyde. N-Acetyl-L-glutamate 5-semialdehyde + Orthophosphate + NADP+ <=> N-Acetyl-L-glutamate 5-phosphate + NADPH + H+ (R03443, EC 1.2.1.38). Catalysed by N-acetyl-gamma-glutamyl-phosphate reductase: argC (DKM44_09155).
4) N-Acetyl-L-glutamate 5-semialdehyde => N-Acetylornithine. Reaction R02283. No gene is listed for this step.
5) N-Acetylornithine => L-Ornithine. N-Acetylornithine + L-Glutamate <=> L-Ornithine + N-Acetyl-L-glutamate (R02282, EC 2.3.1.35). Catalysed by glutamate N-acetyltransferase / amino-acid N-acetyltransferase: DKM44_14605.

## Ornithine biosynthesis, mediated by LysW, glutamate => ornithine (module M00763, partly present)
1) L-Glutamate => LysW-L-glutamate. Reaction R10929. No gene is listed for this step.
2) LysW-L-glutamate => LysW-L-glutamyl 5-phosphate. LysW-L-glutamate + ATP <=> LysW-L-glutamyl 5-phosphate + ADP (R10930, EC 2.7.2.19). Catalysed by [amino group carrier protein]-L-2-aminoadipate/L-glutamate 6-kinase: argB.
3) LysW-L-glutamyl 5-phosphate => LysW-L-glutamate 5-semialdehyde. LysW-L-glutamyl 5-phosphate + NADPH + H+ <=> LysW-L-glutamate 5-semialdehyde + NADP+ + Orthophosphate (R10931, EC 1.2.1.106). Catalysed by [amino group carrier protein]-6-phospho-L-2-aminoadipate/5-phospho-L-glutamate reductase: DKM44_07625.
4) LysW-L-glutamate 5-semialdehyde => LysW-L-ornithine. LysW-L-glutamate 5-semialdehyde + L-Glutamate <=> LysW-L-ornithine + 2-Oxoglutarate (R10932, EC 2.6.1.-). Catalysed by [amino-group carrier protein]-gamma-(L-lysyl/L-ornithyl)-L-glutamate aminotransferase: DKM44_05115.
5) LysW-L-ornithine => L-Ornithine. LysW-L-ornithine + H2O <=> L-Ornithine + alpha-Aminoadipate carrier protein LysW (R10933, EC 3.5.1.132). Catalysed by [amino group carrier protein]-lysine/ornithine hydrolase: DKM44_04740.

## Isoleucine biosynthesis, pyruvate => 2-oxobutanoate (module M00535, partly present)
1) Pyruvate => (R)-2-Methylmalate. Reaction R07399. No gene is listed for this step.
2) (R)-2-Methylmalate => 2-Methylmaleate. (R)-2-Methylmalate <=> 2-Methylmaleate + H2O (R03896, EC 4.2.1.35). Catalysed by 3-isopropylmalate/(R)-2-methylmalate dehydratase large subunit: DKM44_05305; 3-isopropylmalate/(R)-2-methylmalate dehydratase small subunit: DKM44_05315.
3) 2-Methylmaleate => D-erythro-3-Methylmalate. 2-Methylmaleate + H2O <=> D-erythro-3-Methylmalate (R03898, EC 4.2.1.35). Catalysed by 3-isopropylmalate/(R)-2-methylmalate dehydratase large subunit: DKM44_05305; 3-isopropylmalate/(R)-2-methylmalate dehydratase small subunit: DKM44_05315.
4) D-erythro-3-Methylmalate => 2-Oxobutanoate. 2-Oxobutanoate + CO2 + NADH + H+ <=> D-erythro-3-Methylmalate + NAD+ (R00994, EC 1.1.1.85). Catalysed by 3-isopropylmalate dehydrogenase: leuB.

## Further reactions
  (R)-(Homo)2-citrate => cis-(Homo)2-aconitate. (R)-(Homo)2-citrate <=> cis-(Homo)2-aconitate + H2O (R10392, EC 4.2.1.114). Catalysed by methanogen homoaconitase large subunit: DKM44_08505; methanogen homoaconitase small subunit: DKM44_08520.
  cis-(Homo)2-aconitate => (-)-threo-Iso(homo)2-citrate. cis-(Homo)2-aconitate + H2O <=> (-)-threo-Iso(homo)2-citrate (R10393, EC 4.2.1.114). Catalysed by methanogen homoaconitase large subunit: DKM44_08505; methanogen homoaconitase small subunit: DKM44_08520.
  (R)-(Homo)2-citrate <=> (-)-threo-Iso(homo)2-citrate (R10391, EC 4.2.1.114). Catalysed by methanogen homoaconitase large subunit: DKM44_08505; methanogen homoaconitase small subunit: DKM44_08520.
  (R)-(Homo)3-citrate => cis-(Homo)3-aconitate. (R)-(Homo)3-citrate <=> cis-(Homo)3-aconitate + H2O (R10395, EC 4.2.1.114). Catalysed by methanogen homoaconitase large subunit: DKM44_08505; methanogen homoaconitase small subunit: DKM44_08520.
  cis-(Homo)3-aconitate => (-)-threo-Iso(homo)3-citrate. cis-(Homo)3-aconitate + H2O <=> (-)-threo-Iso(homo)3-citrate (R10396, EC 4.2.1.114). Catalysed by methanogen homoaconitase large subunit: DKM44_08505; methanogen homoaconitase small subunit: DKM44_08520.
  (R)-(Homo)3-citrate <=> (-)-threo-Iso(homo)3-citrate (R10394, EC 4.2.1.114). Catalysed by methanogen homoaconitase large subunit: DKM44_08505; methanogen homoaconitase small subunit: DKM44_08520.
  L-Aspartate => 4-Phospho-L-aspartate. ATP + L-Aspartate <=> ADP + 4-Phospho-L-aspartate (R00480, EC 2.7.2.4). Catalysed by aspartate kinase: DKM44_07935.
  4-Phospho-L-aspartate => L-Aspartate 4-semialdehyde. L-Aspartate 4-semialdehyde + Orthophosphate + NADP+ <=> 4-Phospho-L-aspartate + NADPH + H+ (R02291, EC 1.2.1.11). Catalysed by aspartate-semialdehyde dehydrogenase: DKM44_06615.
  Links 2-Oxoglutarate + L-Phenylalanine and L-Glutamate + Phenylpyruvate. L-Phenylalanine + 2-Oxoglutarate <=> Phenylpyruvate + L-Glutamate (R00694, EC 2.6.1.1). Catalysed by aspartate aminotransferase: DKM44_06235.
  Links 2-Oxoglutarate + L-Tyrosine and L-Glutamate + 3-(4-Hydroxyphenyl)pyruvate. L-Tyrosine + 2-Oxoglutarate <=> 3-(4-Hydroxyphenyl)pyruvate + L-Glutamate (R00734, EC 2.6.1.1). Catalysed by aspartate aminotransferase: DKM44_06235.
  2-Oxoglutarate => Succinyl-CoA. 2-Oxoglutarate + CoA + NAD+ <=> Succinyl-CoA + CO2 + NADH + H+ (R08549, EC 1.2.1.105). Catalysed by 2-oxoglutarate dehydrogenase E1 component: sucA (DKM44_01345); dihydrolipoyl dehydrogenase: lpdA (DKM44_03290), lpdA (DKM44_05120); 2-oxoglutarate dehydrogenase E2 component (dihydrolipoamide succinyltransferase): DKM44_01350.
  Homoisocitrate => Oxaloglutarate. Homoisocitrate + NAD+ <=> Oxaloglutarate + NADH + H+ (R04862, EC 1.1.1.87). Catalysed by homoisocitrate dehydrogenase: DKM44_12070.
  Oxaloglutarate => 2-Oxoadipate. Oxaloglutarate <=> 2-Oxoadipate + CO2 (R01936, EC 1.1.1.87). Catalysed by homoisocitrate dehydrogenase: DKM44_12070.
  2-Oxoadipate => Glutaryl-CoA. 2-Oxoadipate + CoA + NAD+ <=> Glutaryl-CoA + CO2 + NADH + H+ (R01933, EC 1.2.1.-). Catalysed by dihydrolipoyl dehydrogenase: lpdA; 2-oxoglutarate dehydrogenase E2 component (dihydrolipoamide succinyltransferase): DKM44_01350.
  2-Oxoadipate <=> L-2-Aminoadipate. L-2-Aminoadipate + 2-Oxoglutarate <=> 2-Oxoadipate + L-Glutamate (R01939, EC 2.6.1.39). Catalysed by 2-aminoadipate transaminase: DKM44_04000, DKM44_10025.
  Pyruvate => Acetyl-CoA. Pyruvate + CoA + NAD+ <=> Acetyl-CoA + CO2 + NADH + H+ (R00209, EC 1.2.1.104). Catalysed by pyruvate dehydrogenase E1 component: aceE (DKM44_10165); dihydrolipoyl dehydrogenase: lpdA; pyruvate dehydrogenase E2 component (dihydrolipoyllysine-residue acetyltransferase): aceF (DKM44_10170).
  3-Methyl-2-oxobutanoic acid => 2-Methylpropanoyl-CoA. 3-Methyl-2-oxobutanoic acid + CoA + NAD+ <=> 2-Methylpropanoyl-CoA + CO2 + NADH + H+ (R01210, EC 1.2.1.25). Catalysed by dihydrolipoyl dehydrogenase: lpdA.
  (S)-3-Methyl-2-oxopentanoic acid => (S)-2-Methylbutanoyl-CoA. (S)-3-Methyl-2-oxopentanoic acid + CoA + NAD+ <=> (S)-2-Methylbutanoyl-CoA + CO2 + NADH + H+ (R03171, EC 1.2.1.25). Catalysed by dihydrolipoyl dehydrogenase: lpdA.
  Oxaloacetate <=> L-Aspartate. L-Aspartate + 2-Oxoglutarate <=> Oxaloacetate + L-Glutamate (R00355, EC 2.6.1.1). Catalysed by aspartate aminotransferase: DKM44_06235.
  alpha-Isopropylmalate => (2R,3S)-3-Isopropylmalate. (2R,3S)-3-Isopropylmalate <=> alpha-Isopropylmalate (R10170, EC 4.2.1.33). Catalysed by 3-isopropylmalate/(R)-2-methylmalate dehydratase large subunit: DKM44_05305; 3-isopropylmalate/(R)-2-methylmalate dehydratase small subunit: DKM44_05315.
  (2R,3S)-3-Isopropylmalate => 4-Methyl-2-oxopentanoate. (2R,3S)-3-Isopropylmalate + NAD+ <=> 4-Methyl-2-oxopentanoate + CO2 + NADH + H+ (R10052, EC 1.1.1.85). Catalysed by 3-isopropylmalate dehydrogenase: leuB.
  4-Methyl-2-oxopentanoate => 3-Methylbutanoyl-CoA. 4-Methyl-2-oxopentanoate + CoA + NAD+ <=> 3-Methylbutanoyl-CoA + CO2 + NADH + H+ (R01651, EC 1.2.1.25). Catalysed by dihydrolipoyl dehydrogenase: lpdA.
  L-Alanine <=> Pyruvate. L-Alanine + Glyoxylate <=> Pyruvate + Glycine (R00369, EC 2.6.1.44, 2.6.1.-). Catalysed by alanine-glyoxylate transaminase / serine-glyoxylate transaminase / serine-pyruvate transaminase: DKM44_07940; 2-aminoadipate transaminase: DKM44_04000, DKM44_10025.
  2-(2'-Methylthio)ethylmalic acid <=> 3-(2'-Methylthio)ethylmalic acid (R08620, EC 4.2.1.170). Catalysed by 3-isopropylmalate/(R)-2-methylmalate dehydratase large subunit: DKM44_05305.
  2-(3'-Methylthio)propylmalic acid <=> 3-(3'-Methylthio)propylmalic acid (R08624, EC 4.2.1.170). Catalysed by 3-isopropylmalate/(R)-2-methylmalate dehydratase large subunit: DKM44_05305.
  2-(4'-Methylthio)butylmalic acid <=> 3-(4'-Methylthio)butylmalic acid (R08628, EC 4.2.1.170). Catalysed by 3-isopropylmalate/(R)-2-methylmalate dehydratase large subunit: DKM44_05305.
  2-(5'-Methylthio)pentylmalic acid <=> 3-(5'-Methylthio)pentylmalic acid (R08634, EC 4.2.1.170). Catalysed by 3-isopropylmalate/(R)-2-methylmalate dehydratase large subunit: DKM44_05305.
  2-(6'-Methylthio)hexylmalic acid <=> 3-(6'-Methylthio)hexylmalic acid (R08641, EC 4.2.1.170). Catalysed by 3-isopropylmalate/(R)-2-methylmalate dehydratase large subunit: DKM44_05305.
  2-(7'-Methylthio)heptylmalic acid <=> 3-(7'-Methylthio)heptylmalic acid (R08645, EC 4.2.1.170). Catalysed by 3-isopropylmalate/(R)-2-methylmalate dehydratase large subunit: DKM44_05305.

## Modules complete in this genome
  Lysine biosynthesis, mediated by LysW, 2-aminoadipate => lysine (M00031)
  Citrate cycle, first carbon oxidation, oxaloacetate => 2-oxoglutarate (M00010)
  Citrate cycle, second carbon oxidation, 2-oxoglutarate => oxaloacetate (M00011)
  Lysine biosynthesis, 2-oxoglutarate => 2-oxoadipate (M00433)
  Leucine biosynthesis, 2-oxoisovalerate => 2-oxoisocaproate (M00432)
  Pyruvate oxidation, pyruvate => acetyl-CoA (M00307)
